One subsystem of KBase model GCF_000163895.2, a genome-scale metabolic model of Filifactor alocis ATCC 35896: 6 reactions and 6 genes.
The model file names no subsystems; reactions are grouped by the subsystem or pathway that their identifiers have in BiGG, VMH, KEGG or MetaCyc, so a group may be only a fragment of its pathway.

reaction | equation | compartment | EC | gene rule | PMID
Cadmium-translocating P-type ATPase | H2O [cytosol] + ATP [cytosol] + Cd2+ [cytosol] => ADP [cytosol] + Phosphate [cytosol] + H+ [cytosol] + Cd2+ [extracellular space] | several | 3.6.3.3, 3.6.3.46, 3.A.3.-.- | HMPREF0389_RS00725 and HMPREF0389_RS02740 | -
iron (II) transport via ABC system | H2O [cytosol] + ATP [cytosol] + Fe2+ [extracellular space] => ADP [cytosol] + Phosphate [cytosol] + H+ [cytosol] + Fe2+ [cytosol] | several | - | feoB [HMPREF0389_RS04730] | -
zinc transport via ABC system | H2O [cytosol] + ATP [cytosol] + Zn2+ [extracellular space] => ADP [cytosol] + Phosphate [cytosol] + Zn2+ [cytosol] + H+ [cytosol] | several | 3.A.1.15.-, 7.2.2.s | HMPREF0389_RS02905 and HMPREF0389_RS02900 and HMPREF0389_RS02910 | -
ATP phosphohydrolase (ferric-ion-transporting) | H2O [cytosol] + ATP [cytosol] + fe3 [extracellular space] => ADP [cytosol] + Phosphate [cytosol] + H+ [cytosol] + fe3 [cytosol] | several | 3.6.3.30, 7.2.2.e | - | -
Mercury (Hg+2) ABC transporter | H2O [cytosol] + ATP [cytosol] + Hg2+ [cytosol] => ADP [cytosol] + Phosphate [cytosol] + H+ [cytosol] + Hg2+ [extracellular space] | several | - | HMPREF0389_RS00725 and HMPREF0389_RS02740 | -
Hydrogen sulfide oxidation | Sulfate + H+ => 2 O2 + H2S | cytosol | - | - | -

Subsystem: Inorganic Ion Transport and Metabolism